Fructose and mannose metabolism in Escherichia coli P0304816 11
Subsystem of AGORA2 Escherichia coli P0304816 11, a genome-scale metabolic model of Escherichia coli P0304816 11, version 2.01. It holds 18 reactions and 20 genes.

1. D-Fructose 1-Phosphate D-Glyceraldehyde-3-Phosphate-Lyase (FBA2), EC 4.1.2.13
   D-Fructose 1-phosphate <-> Dihydroxyacetone phosphate + D-Glyceraldehyde  (cytosol)
   Genes: ECP030481611_RS18460

2. L-fuculose 1-phosphate aldolase (FCLPA), EC 4.1.2.17
   L-Fuculose 1-phosphate <-> Dihydroxyacetone phosphate + (S)-lactaldehyde  (cytosol)
   Genes: ECP030481611_RS17695

3. Rhamnulose-1-phosphate aldolase (RMPA), EC 4.1.2.19
   L-Rhamnulose 1-phosphate <-> Dihydroxyacetone phosphate + (S)-lactaldehyde  (cytosol)
   Genes: ECP030481611_RS23370

4. L-fucose isomerase (FCI), EC 5.3.1.25
   L-fucose <-> L-fuculose  (cytosol)
   Genes: ECP030481611_RS17705

5. L-fuculokinase (FCLK), EC 2.7.1.51
   ATP + L-fuculose -> ADP + L-Fuculose 1-phosphate + H+  (cytosol)
   Genes: ECP030481611_RS17710

6. Hexokinase (D-Mannose:ATP) (HEX4), EC 2.7.1.1, 2.7.1.7
   ATP + D-Mannose -> ADP + H+ + D-Mannose 6-phosphate  (cytosol)

7. Mannose-6-Phosphate Isomerase (MAN6PI), EC 5.3.1.8
   D-Mannose 6-phosphate <-> D-Fructose 6-phosphate  (cytosol)
   Genes: ECP030481611_RS13580 or ECP030481611_RS11095 or ECP030481611_RS13680

8. mannitol-1-phosphate 5-dehydrogenase (M1PD), EC 1.1.1.17
   D-Mannitol 1-phosphate + NAD+ <-> D-Fructose 6-phosphate + H+ + NADH  (cytosol)
   Genes: ECP030481611_RS21755

9. sorbitol-6-phosphate dehydrogenase (SBTPD), EC 1.1.1.140
   NAD+ + D-Sorbitol 6-phosphate <-> D-Fructose 6-phosphate + H+ + NADH  (cytosol)
   Genes: ECP030481611_RS16915

10. Phosphomannomutase (PMANM), EC 5.4.2.8
   D-Mannose 1-phosphate <-> D-Mannose 6-phosphate  (cytosol)
   Genes: ECP030481611_RS13675 or ECP030481611_RS13570

11. Mannose-1-Phosphate Guanylyltransferase (GDP) (MAN1PT2), EC 2.7.7.22
   GDP + H+ + D-Mannose 1-phosphate -> GDP-alpha-D-mannose(2-) + phosphate  (cytosol)
   Genes: ECP030481611_RS13680 or ECP030481611_RS13580

12. GDP-D-Mannose Dehydratase (GMAND), EC 4.2.1.47
   GDP-alpha-D-mannose(2-) -> GDP-4-dehydro-6-deoxy-alpha-D-mannose(2-) + H2O  (cytosol)
   Genes: ECP030481611_RS13595 or ECP030481611_RS13700

13. GDP-L-Fucose Synthase (GFUCS), EC 1.1.1.271
   GDP-4-dehydro-6-deoxy-alpha-D-mannose(2-) + H+ + NADPH -> GDP-L-fucose(2-) + NADP+  (cytosol)
   Genes: ECP030481611_RS13695 or ECP030481611_RS13590

14. Alpha-galactosidase (EC 3.2.1.22) (MANA4)
   H2O + mannotriose (beta-1,4) <-> D-Galactose + Melibiose  (cytosol)
   Genes: ECP030481611_RS24505

15. L-rhamnose isomerase (RMI), EC 5.3.1.14
   L-Rhamnose <-> L-Rhamnulose  (cytosol)
   Genes: ECP030481611_RS23375

16. rhamnulokinase (RMK), EC 2.7.1.5
   ATP + L-Rhamnulose -> ADP + H+ + L-Rhamnulose 1-phosphate  (cytosol)
   Genes: ECP030481611_RS23380

17. xylose isomerase (XYLI2), EC 5.3.1.5
   D-glucose <-> D-Fructose  (cytosol)
   Genes: ECP030481611_RS02280

18. Hexokinase (D-Fructose:ATP) (HEX7), EC 2.7.1.1, 2.7.1.4
   ATP + D-Fructose -> ADP + D-Fructose 6-phosphate + H+  (cytosol)

Genes: ECP030481611_RS18460, ECP030481611_RS17705, ECP030481611_RS17710, ECP030481611_RS17695, ECP030481611_RS13695, ECP030481611_RS13590, ECP030481611_RS13595, ECP030481611_RS13700, ECP030481611_RS21755, ECP030481611_RS13680, ECP030481611_RS13580, ECP030481611_RS11095, ECP030481611_RS24505, ECP030481611_RS13675, ECP030481611_RS13570, ECP030481611_RS23375, ECP030481611_RS23380, ECP030481611_RS23370, ECP030481611_RS16915, ECP030481611_RS02280